Fatty Acid Degradation in Cruoricaptor ignavus
Subsystem of 1118202.5 (emmamglass/ProbioticsAndWomensHealth), a genome-scale metabolic model of Cruoricaptor ignavus. It holds 5 reactions and 8 genes.
The model file names no subsystems; reactions are grouped by the subsystem or pathway that their identifiers have in BiGG, VMH, KEGG or MetaCyc, so a group may be only a fragment of its pathway.
Identifiers like cpip:CJF12_05285 are KEGG genes, often of other species, which seem to stand in for this genome's matching genes.

- 2 Acetyl-CoA ⇌ CoA + Acetoacetyl-CoA in the cytosol. Acetyl-Coa C-Acyltransferase, Putative / 3-Ketoacyl-Coa Thiolase, Putative (EC 2.3.1.9), encoded by ctak:4412677_00685.
- (S)-3-Hydroxybutyryl-CoA + NAD ⇌ NADH + H+ + Acetoacetyl-CoA in the cytosol. Long-Chain-3-Hydroxyacyl-Coa Dehydrogenase (EC 1.1.1.211, 1.1.1.35), encoded by cpip:CJF12_05285.
- FAD + Butyryl-CoA ⇌ Crotonyl-CoA + FADH2 in the cytosol. Butanoyl-CoA:oxygen 2-oxidoreductase (EC 1.3.3.6, 1.3.8.1, 1.3.99.-), encoded by fnu:FN1424 or eat:EAT1b_0815 or vim:GWK91_11775 or gaa:HX109_08920.
- H2O + Crotonyl-CoA ⇌ (S)-3-Hydroxybutyryl-CoA in the cytosol. Probable Enoyl-Coa Hydratase/Isomerase (EC 4.2.1.-, 4.2.1.17, 4.2.1.55), encoded by ctak:4412677_01393.
- RCHO + H2O + NAD ⇌ Fatty acid + NADH + 2 H+ in the cytosol. Aldehyde:NAD+ oxidoreductase (EC 1.2.1.3, 1.2.1.5), encoded by sld:T261_0279.